Isoleucine degradation in Pseudomonas aeruginosa PAO1
Subsystem of Pseudomonas aeruginosa PAO1 SEED model (ModelSEED/ProjectNotebooks), a genome-scale metabolic model of Pseudomonas aeruginosa PAO1. It holds 9 reactions and 30 genes.

1. L-Isoleucine:2-oxoglutarate aminotransferase, EC 2.6.1.42
   2-Oxoglutarate + L-Isoleucine ⇌ L-Glutamate + 3MOP  (cytosol)
   Genes: peg.5010

2. rxn07434, EC 1.2.4.4
   TPP + H+ + 3MOP → CO2 + 2-Methyl-1-hydroxybutyl-TPP  (cytosol)
   Genes: (peg.2247 and peg.2248) or (peg.3416 and peg.3417)

3. rxn07435, EC 1.2.4.4
   Lipoamide + 2-Methyl-1-hydroxybutyl-TPP ⇌ TPP + S-(2-Methylbutanoyl)-dihydrolipoamide-E  (cytosol)
   Genes: (peg.2247 and peg.2248) or (peg.3416 and peg.3417)

4. (S)-2-methylbutanoyl-CoA:enzyme N6-(dihydrolipoyl)lysine, EC 2.3.1.168
   Dihydrolipoamide + 2-Methylbutyryl-CoA ⇌ CoA + S-(2-Methylbutanoyl)-dihydrolipoamide-E  (cytosol)
   Genes: peg.2249 or peg.3415

5. (2S,3S)-3-hydroxy-2-methylbutanoyl-CoA:NAD+ oxidoreductase, EC 1.1.1.35
   NAD + 2-methyl-3-hydroxy-butyryl-CoA ⇌ NADH + H+ + 2-Methylacetoacetyl-CoA  (cytosol)
   Genes: peg.5185

6. Propanoyl-CoA:acetyl-CoA C-acyltransferase, EC 2.3.1.16
   Acetyl-CoA + Propionyl-CoA ⇌ CoA + 2-Methylacetoacetyl-CoA  (cytosol)
   Genes: peg.1737 or peg.2001 or peg.2940 or peg.3013 or peg.3454 or peg.3924 or peg.4783

7. (2S,3S)-3-Hydroxy-2-methylbutanoyl-CoA hydro-liase, EC 4.2.1.17
   2-methyl-3-hydroxy-butyryl-CoA ⇌ H2O + Tiglyl-CoA  (cytosol)
   Genes: peg.1241 or peg.1738 or peg.2767 or peg.2841 or peg.3014 or peg.3426 or peg.4330 or peg.4977 or peg.5185

8. (S)-2-methylbutanoyl-CoA:acceptor 2,3-oxidoreductase, EC 1.3.99.3
   FAD + 2-Methylbutyryl-CoA ⇌ FADH2 + Tiglyl-CoA  (cytosol)
   Genes: peg.4991 or peg.747

9. (S)-2-methylbutanoyl-CoA:oxygen 2,3-oxidoreductase, EC 1.3.99.2
   O2 + 2 2-Methylbutyryl-CoA → 2 H2O + 2 Tiglyl-CoA  (cytosol)
   Genes: peg.1632 or peg.2552 or peg.2815 or peg.4435 or peg.4976